. (ModelSEED/MicrobiomeNotebooks): Arginine and proline metabolism
Organism: Phocaeicola coprocola DSM 17136
22 reactions and 20 genes.
The model file names no subsystems; reactions are grouped by the subsystem or pathway that their identifiers have in BiGG, VMH, KEGG or MetaCyc, so a group may be only a fragment of its pathway.

reaction | equation | compartment | EC | gene rule | PMID
carbamoyl-phosphate:N2-succinyl-L-ornithine carbamoyltransferase | H+ + Carbamoylphosphate + N2-Succinyl-L-ornithine -> Phosphate + N-Succinyl-L-citrulline | cytosol | 2.1.3.11 | LBKKEJ_06915 | -
L-arginine carboxy-lyase (agmatine-forming) | L-Arginine + H+ -> CO2 + Agmatine | cytosol | 4.1.1.19 | LBKKEJ_03230 | -
Agmatine iminohydrolase | H2O + Agmatine -> NH3 + N-Carbamoylputrescine | cytosol | 3.5.3.12 | LBKKEJ_12525 | -
N-Carbamoylputrescine amidohydrolase | H2O + 2 H+ + N-Carbamoylputrescine -> CO2 + NH3 + Putrescine | cytosol | 3.5.1.53 | LBKKEJ_12520 | -
acetyl-CoA:putrescine N-acetyltransferase | Acetyl-CoA + Putrescine -> CoA + H+ + N-Acetylputrescine | cytosol | 2.3.1.57 | LBKKEJ_16545 | -
putrescine:2-oxoglutarate aminotransferase | 2-Oxoglutarate + Putrescine <-> L-Glutamate + 4-Aminobutanal | cytosol | 2.6.1.29, 2.6.1.82 | LBKKEJ_08575 | -
ATP:L-glutamate 5-phosphotransferase | ATP + L-Glutamate -> ADP + L-Glutamyl 5-phosphate | cytosol | 2.7.2.11 | LBKKEJ_07360 | -
L-glutamate-5-semialdehyde:NADP+ 5-oxidoreductase (phosphorylating) | NADPH + H+ + L-Glutamyl 5-phosphate -> NADP + Phosphate + L-Glutamate5-semialdehyde | cytosol | 1.2.1.41 | LBKKEJ_06910 | -
L-glutamate 5-semialdehyde dehydratase (spontaneous) | L-Glutamate5-semialdehyde -> H2O + H+ + 1-Pyrroline-5-carboxylate | cytosol | - | - | -
L-Proline:NADP+ 5-oxidoreductase | NADP + L-Proline <-> NADPH + 2 H+ + 1-Pyrroline-5-carboxylate | cytosol | 1.5.1.2 | LBKKEJ_05900 | -
L-Proline:NAD+ 5-oxidoreductase | NAD + L-Proline <-> NADH + 2 H+ + 1-Pyrroline-5-carboxylate | cytosol | 1.5.1.2 | LBKKEJ_05900 | -
L-Ornithine:2-oxo-acid aminotransferase | L-Glutamate + L-Glutamate5-semialdehyde -> 2-Oxoglutarate + Ornithine | cytosol | 2.6.1.13 | - | -
N2-Acetyl-L-ornithine amidohydrolase | H2O + N-Acetylornithine <-> Acetate + Ornithine | cytosol | 3.5.1.14, 3.5.1.16 | LBKKEJ_06240 | -
N-acetyl-L-citrulline amidohydrolase | H2O + N-Acetyl-L-citrulline <-> Acetate + Citrulline | cytosol | 3.5.1.16 | LBKKEJ_06240 | -
Acetyl-CoA:L-glutamate N-acetyltransferase | Acetyl-CoA + L-Glutamate -> CoA + H+ + N-Acetyl-L-glutamate | cytosol | 2.3.1.1 | LBKKEJ_07035 or LBKKEJ_08595 or LBKKEJ_09670 or LBKKEJ_10635 or LBKKEJ_12030 | -
ATP:N-acetyl-L-glutamate 5-phosphotransferase | ATP + N-Acetyl-L-glutamate <-> ADP + n-acetylglutamyl-phosphate | cytosol | 2.7.2.8 | LBKKEJ_03225 | -
N-acetyl-L-glutamate-5-semialdehyde:NADP+ 5-oxidoreductase (phosphrylating) | NADPH + H+ + n-acetylglutamyl-phosphate -> NADP + Phosphate + 2-Acetamido-5-oxopentanoate | cytosol | 1.2.1.38 | LBKKEJ_07330 or LBKKEJ_07330 | -
carboxyspermidine:NADP+ oxidoreductase | NADPH + H+ + Putrescine + L-Aspartate4-semialdehyde <-> H2O + NADP + (2S)-2-amino-5-[(3-aminopropyl)amino]pentanoate | cytosol | 1.5.1.-, 1.5.1.43 | LBKKEJ_10255 | -
carboxyspermidine carboxy-lyase (spermidine-forming) | H+ + (2S)-2-amino-5-[(3-aminopropyl)amino]pentanoate -> CO2 + Spermidine | cytosol | 4.1.1.-, 4.1.1.96 | LBKKEJ_08895 | -
L-Arginine amidinohydrolase | H2O + L-Arginine -> Ornithine + Urea | cytosol | 3.5.3.1 | LBKKEJ_05510 | -
rxn05129 | Phosphocreatine -> Phosphate + Creatinine | cytosol | - | - | -
carbamoyl-phosphate:N2-acetyl-L-ornithine carbamoyltransferase | Carbamoylphosphate + N-Acetylornithine -> Phosphate + H+ + N-Acetyl-L-citrulline | cytosol | 2.1.3.9 | - | -